Pathway: Bacterial secretion system - Staphylococcus aureus subsp. aureus LGA251 (MRSA)
KEGG pathway suf03070
Organism: Staphylococcus aureus subsp. aureus LGA251 (MRSA) (Prokaryotes > Bacteria > Bacilli > Staphylococcus)
The steps and any description are KEGG's general ones. This genome's genes are matched to them by orthology.
Class: Environmental Information Processing > Membrane transport

[Genes]
- secF (SARLGA251_15390): putative protein-export membrane protein [K12257]
- secE (SARLGA251_04710): preprotein translocase SecE subunit [K03073]
- secG (SARLGA251_07120): putative protein-export membrane protein [K03075]
- secY (SARLGA251_20160): preprotein translocase SecY subunit [K03076]
- SARLGA251_24250: preprotein translocase SecY subunit-like protein [K03076]
- SARLGA251_15400: putative exported protein [K03210]
- SARLGA251_18920: putative membrane protein [K03217]
- secA (SARLGA251_06860): preprotein translocase SecA subunit [K03070; EC 7.4.2.8]
- SARLGA251_24210: preprotein translocase SecA subunit-like protein [K03070; EC 7.4.2.8]
- SARLGA251_11460: putative cell division protein [K03110]
- ffh (SARLGA251_11480): signal recognition particle protein [K03106; EC 3.6.5.4]
- SARLGA251_03090: putative Sec-independent protein translocase protein [K03116]
- SARLGA251_03080: putative Sec-independent protein translocase protein [K03118]
